One subsystem of model_without_propensities (StochSS/GillesPy2), a genome-scale metabolic model of Synechocystis sp. PCC 6803: 5 reactions and 4 genes.
The model file names no subsystems; reactions are grouped by the subsystem or pathway that their identifiers have in BiGG, VMH, KEGG or MetaCyc, so a group may be only a fragment of its pathway.

1. UDP-N-acetylglucosamine acyltransferase, EC 2.3.1.129
   (R)-3-Hydroxytetradecanoyl-[acyl-carrier protein] + UDP-N-acetyl-D-glucosamine ⇌ acyl carrier protein + UDP-3-O-(3-hydroxytetradecanoyl)-N-acetylglucosamine  (cytosplasm)
   Genes: sll0379

2. UDP-3-O-acetylglucosamine deacetylase, EC 3.5.1.108
   H2O + UDP-3-O-(3-hydroxytetradecanoyl)-N-acetylglucosamine → Acetate + UDP-3-O-(3-hydroxytetradecanoyl)-D-glucosamine  (cytosplasm)
   Genes: sll1508

3. UDP-3-O-(3-hydroxymyristoyl)glucosamine acyltransferase, EC 2.3.1.191
   (R)-3-Hydroxytetradecanoyl-[acyl-carrier protein] + UDP-3-O-(3-hydroxytetradecanoyl)-D-glucosamine → acyl carrier protein + H+ + UDP-2,3-bis(3-hydroxytetradecanoyl)glucosamine  (cytosplasm)
   Genes: slr0776

4. Lipid A disaccaride synthase, EC 2.4.1.182
   2,3-Bis(3-hydroxytetradecanoyl)-beta-D-glucosaminyl 1-phosphate + UDP-2,3-bis(3-hydroxytetradecanoyl)glucosamine → H+ + Lipid A Disaccharide + UDP  (cytosplasm)
   Genes: slr0015

5. UDP-sugar hydrolase, EC 3.6.1.54
   H2O + UDP-2,3-bis(3-hydroxytetradecanoyl)glucosamine → 2 H+ + 2,3-Bis(3-hydroxytetradecanoyl)-beta-D-glucosaminyl 1-phosphate + UMP  (cytosplasm)

Subsystem: Lipopolysaccharide Biosynthesis / Recycling